Pathway: Terpenoid backbone biosynthesis - Escherichia coli BL21-Gold(DE3)pLysS AG
KEGG pathway ebd00900
Organism: Escherichia coli BL21-Gold(DE3)pLysS AG (Prokaryotes > Bacteria > Enterobacteria > Escherichia)
Derived from the reference map by orthology, which does not show that the pathway is active here.
Class: Metabolism > Metabolism of terpenoids and polyketides

Terpenoids, also known as isoprenoids, are a large class of natural products consisting of isoprene (C5) units. There are two biosynthetic pathways, the mevalonate pathway and the non-mevalonate pathway or the MEP/DOXP pathway, for the terpenoid building blocks: isopentenyl diphosphate (IPP) and dimethylallyl diphosphate (DMAPP). The action of prenyltransferases then generates higher-order building blocks: geranyl diphosphate (GPP), farsenyl diphosphate (FPP), and geranylgeranyl diphosphate (GGPP), which are the precursors of monoterpenoids (C10), sesquiterpenoids (C15), and diterpenoids (C20), respectively. Condensation of these building blocks gives rise to the precursors of sterols (C30) and carotenoids (C40). The MEP/DOXP pathway is absent in higher animals and fungi, but in green plants the MEP/DOXP and mevalonate pathways co-exist in separate cellular compartments. The MEP/DOXP pathway, operating in the plastids, is responsible for the formation of essential oil monoterpenes and linalyl acetate, some sesquiterpenes, diterpenes, and carotenoids and phytol. The mevalonate pathway, operating in the cytosol, gives rise to triterpenes, sterols, and most sesquiterpenes.

C5 isoprenoid biosynthesis, non-mevalonate pathway (module M00096, complete in this genome):
(1) D-Glyceraldehyde 3-phosphate + Pyruvate <=> 1-Deoxy-D-xylulose 5-phosphate. Pyruvate + D-Glyceraldehyde 3-phosphate <=> 1-Deoxy-D-xylulose 5-phosphate + CO2 (R05636, EC 2.2.1.7). Catalysed by 1-deoxy-D-xylulose-5-phosphate synthase: ECBD_3241.
(2) 1-Deoxy-D-xylulose 5-phosphate => 2-C-Methyl-D-erythritol 4-phosphate. 2-C-Methyl-D-erythritol 4-phosphate + NADP+ <=> 1-Deoxy-D-xylulose 5-phosphate + NADPH + H+ (R05688, EC 1.1.1.267). Catalysed by 1-deoxy-D-xylulose-5-phosphate reductoisomerase: ECBD_3446.
(3) 2-C-Methyl-D-erythritol 4-phosphate => 4-(Cytidine 5'-diphospho)-2-C-methyl-D-erythritol. 2-C-Methyl-D-erythritol 4-phosphate + CTP <=> 4-(Cytidine 5'-diphospho)-2-C-methyl-D-erythritol + Diphosphate (R05633, EC 2.7.7.60). Catalysed by 2-C-methyl-D-erythritol 4-phosphate cytidylyltransferase: ECBD_0977.
(4) 4-(Cytidine 5'-diphospho)-2-C-methyl-D-erythritol => 2-Phospho-4-(cytidine 5'-diphospho)-2-C-methyl-D-erythritol. 4-(Cytidine 5'-diphospho)-2-C-methyl-D-erythritol + ATP <=> 2-Phospho-4-(cytidine 5'-diphospho)-2-C-methyl-D-erythritol + ADP (R05634, EC 2.7.1.148). Catalysed by 4-diphosphocytidyl-2-C-methyl-D-erythritol kinase: ECBD_2413.
(5) 2-Phospho-4-(cytidine 5'-diphospho)-2-C-methyl-D-erythritol => 2-C-Methyl-D-erythritol 2,4-cyclodiphosphate. 2-Phospho-4-(cytidine 5'-diphospho)-2-C-methyl-D-erythritol <=> 2-C-Methyl-D-erythritol 2,4-cyclodiphosphate + CMP (R05637, EC 4.6.1.12). Catalysed by 2-C-methyl-D-erythritol 2,4-cyclodiphosphate synthase: ECBD_0978.
(6) 2-C-Methyl-D-erythritol 2,4-cyclodiphosphate => 1-Hydroxy-2-methyl-2-butenyl 4-diphosphate. 2-C-Methyl-D-erythritol 2,4-cyclodiphosphate + 2 Reduced ferredoxin <=> 1-Hydroxy-2-methyl-2-butenyl 4-diphosphate + H2O + 2 Oxidized ferredoxin (R08689, EC 1.17.7.1). Catalysed by (E)-4-hydroxy-3-methylbut-2-enyl-diphosphate synthase: ECBD_1171. Alternatively: 1-Hydroxy-2-methyl-2-butenyl 4-diphosphate + H2O + Oxidized flavodoxin <=> 2-C-Methyl-D-erythritol 2,4-cyclodiphosphate + Reduced flavodoxin (R10859, EC 1.17.7.3). Catalysed by (E)-4-hydroxy-3-methylbut-2-enyl-diphosphate synthase: ECBD_1171.
(7) 1-Hydroxy-2-methyl-2-butenyl 4-diphosphate => Isopentenyl diphosphate. 1-Hydroxy-2-methyl-2-butenyl 4-diphosphate + 2 Reduced ferredoxin + 2 H+ <=> Isopentenyl diphosphate + 2 Oxidized ferredoxin + H2O (R05884, EC 1.17.7.4). Catalysed by 4-hydroxy-3-methylbut-2-en-1-yl diphosphate reductase: ECBD_3587.
(8) Isopentenyl diphosphate <=> Dimethylallyl diphosphate (R01123, EC 5.3.3.2). Catalysed by isopentenyl-diphosphate Delta-isomerase: ECBD_0848.

C10-C20 isoprenoid biosynthesis, bacteria (module M00364, complete in this genome):
(1) Dimethylallyl diphosphate + Isopentenyl diphosphate => Geranyl diphosphate. Dimethylallyl diphosphate + Isopentenyl diphosphate <=> Diphosphate + Geranyl diphosphate (R01658, EC 2.5.1.1). Catalysed by farnesyl diphosphate synthase: ECBD_3240.
(2) Geranyl diphosphate + Isopentenyl diphosphate => trans,trans-Farnesyl diphosphate. Geranyl diphosphate + Isopentenyl diphosphate <=> Diphosphate + trans,trans-Farnesyl diphosphate (R02003, EC 2.5.1.10). Catalysed by farnesyl diphosphate synthase: ECBD_3240.
(3) trans,trans-Farnesyl diphosphate + Isopentenyl diphosphate => Geranylgeranyl diphosphate. Reaction R02061. No gene is listed for this step.

Further reactions:
Acetyl-CoA <=> Acetoacetyl-CoA. 2 Acetyl-CoA <=> CoA + Acetoacetyl-CoA (R00238, EC 2.3.1.9). Catalysed by acetyl-CoA C-acetyltransferase: ECBD_0878, ECBD_1435.
trans-Anhydromevalonate 5-phosphate => Isopentenyl phosphate. trans-Anhydromevalonate 5-phosphate <=> Isopentenyl phosphate + CO2 (R12895, EC 4.1.1.126). Catalysed by flavin prenyltransferase: ECBD_1348.
1-Hydroxy-2-methyl-2-butenyl 4-diphosphate => Dimethylallyl diphosphate. Dimethylallyl diphosphate + 2 Oxidized ferredoxin + H2O <=> 1-Hydroxy-2-methyl-2-butenyl 4-diphosphate + 2 Reduced ferredoxin + 2 H+ (R08210, EC 1.17.7.4). Catalysed by 4-hydroxy-3-methylbut-2-en-1-yl diphosphate reductase: ECBD_3587.
trans,trans-Farnesyl diphosphate => di-trans,poly-cis-Undecaprenyl diphosphate. trans,trans-Farnesyl diphosphate + 8 Isopentenyl diphosphate <=> di-trans,poly-cis-Undecaprenyl diphosphate + 8 Diphosphate (R06447, EC 2.5.1.31). Catalysed by undecaprenyl diphosphate synthase: ECBD_3445.
trans,trans-Farnesyl diphosphate => all-trans-Octaprenyl diphosphate. trans,trans-Farnesyl diphosphate + 5 Isopentenyl diphosphate <=> all-trans-Octaprenyl diphosphate + 5 Diphosphate (R09248, EC 2.5.1.90). Catalysed by octaprenyl-diphosphate synthase: ECBD_0555.

Modules complete in this genome:
C10-C20 isoprenoid biosynthesis, bacteria (M00364)
C5 isoprenoid biosynthesis, non-mevalonate pathway (M00096)
